One subsystem of metaCyc (sthiele/pyasp), a genome-scale metabolic model of an organism or community that the file does not name: 3 reactions.
The model file names no subsystems; reactions are grouped by the subsystem or pathway that their identifiers have in BiGG, VMH, KEGG or MetaCyc, so a group may be only a fragment of its pathway.

1. RXN-7811
   phlorisovalerophenone: C11H14O4 + dimethylallyl diphosphate: C5H9O7P2 <=> H+: H + 4-prenylphlorisovalerophenone: C16H21O4 + diphosphate: HO7P2  (CCO-CYTOSOL)

2. RXN-7810
   4-prenylphlorisovalerophenone: C16H21O4 + dimethylallyl diphosphate: C5H9O7P2 <=> diprenylphlorisovalerophenone: C21H29O4 + diphosphate: HO7P2  (CCO-CYTOSOL)

3. RXN-7807
   2 H+: H + diprenylphlorisovalerophenone: C21H29O4 + oxygen: O2 <=> humulone: C21H29O5 + H2O: H2O  (CCO-CYTOSOL)

Subsystem: lupulone and humulone biosynthesis